One subsystem of workspaceWorkingMsiModel25Aug (franciscozorrilla/Chalmers-iGEM2018), a genome-scale metabolic model of an organism or community that the file does not name: 41 reactions and 8 genes.

- decanoyl-CoA + H2O => CoA + decanoate + H+ in the system. peroxisomal acyl-CoA thioesterase (EC 3.1.2.2), encoded by KQC42956.1. Reaction included by getModelFromHomology
- H2O + lauroyl-CoA => CoA + H+ + laurate in the system. peroxisomal acyl-CoA thioesterase (EC 3.1.2.2), encoded by KQC42956.1. Reaction included by getModelFromHomology
- H2O + octanoyl-CoA => CoA + H+ + octanoate in the system. peroxisomal acyl-CoA thioesterase (EC 3.1.2.2), encoded by KQC42956.1. Reaction included by getModelFromHomology
- H+ + NADPH + trans-but-2-enoyl-ACP => NADP(+) + butanoyl-ACP in the system. enoyl-ACP reductase (butanoyl-ACP) (EC 1.3.1.104), encoded by KQC45444.1. Reaction included by getModelFromHomology
- H+ + NADPH + trans-hex-2-enoyl-ACP => NADP(+) + hexanoyl-ACP in the system. enoyl-ACP reductase (hexanoyl-ACP) (EC 1.3.1.104), encoded by KQC45444.1. Reaction included by getModelFromHomology
- H+ + NADPH + trans-oct-2-enoyl-ACP => NADP(+) + octanoyl-ACP in the system. enoyl-ACP reductase (octanoyl-ACP) (EC 1.3.1.104), encoded by KQC45444.1. Reaction included by getModelFromHomology
- H+ + lauroyl-CoA + malonyl-CoA => 3-oxotetradecanoyl-CoA + CO2 + CoA in the system. elongase I (3-oxotetradecanoyl-CoA) (EC 2.3.1.199), encoded by KQC42449.1 or KQC43145.1 or KQC45241.1. Reaction included by getModelFromHomology
- 3-oxotetradecanoyl-CoA + H+ + NADPH => (S)-3-hydroxytetradecanoyl-CoA + NADP(+) in the system. B-ketoacyl-CoA reductase ((S)-3-hydroxytetradecanoyl-CoA) (EC 1.1.1.330), encoded by KQC45565.1. Reaction included by getModelFromHomology
- (S)-3-hydroxytetradecanoyl-CoA <=> H2O + trans-tetradec-2-enoyl-CoA in the system. B-hydroxyacyl-CoA dehydratase (trans-tetradec-2-enoyl-CoA) (EC 4.2.1.134), encoded by KQC43059.1. Reaction included by getModelFromHomology
- H+ + NADPH + trans-tetradec-2-enoyl-CoA => myristoyl-CoA + NADP(+) in the system. trans-2-enoyl-CoA reductase (n-C14:0CoA) (EC 1.3.1.93), encoded by KQC44979.1. Reaction included by getModelFromHomology
- H2O + myristoyl-CoA => CoA + H+ + myristate in the system. peroxisomal acyl-CoA thioesterase (EC 3.1.2.2), encoded by KQC42956.1. Reaction included by getModelFromHomology
- H+ + malonyl-CoA + myristoyl-CoA => 3-oxopalmitoyl-CoA + CO2 + CoA in the system. elongase I (3-oxopalmitoyl-CoA) (EC 2.3.1.199), encoded by KQC42449.1 or KQC43145.1 or KQC45241.1. Reaction included by getModelFromHomology
- 3-oxopalmitoyl-CoA + H+ + NADPH => (S)-3-hydroxypalmitoyl-CoA + NADP(+) in the system. B-ketoacyl-CoA reductase ((S)-3-hydroxypalmitoyl-CoA) (EC 1.1.1.330), encoded by KQC45565.1. Reaction included by getModelFromHomology
- (S)-3-hydroxypalmitoyl-CoA <=> H2O + trans-hexadec-2-enoyl-CoA in the system. B-hydroxyacyl-CoA dehydratase (trans-hexadec-2-enoyl-CoA) (EC 4.2.1.134), encoded by KQC43059.1. Reaction included by getModelFromHomology
- H+ + NADPH + trans-hexadec-2-enoyl-CoA => NADP(+) + palmitoyl-CoA in the system. trans-2-enoyl-CoA reductase (n-C16:0CoA) (EC 1.3.1.93), encoded by KQC44979.1. Reaction included by getModelFromHomology
- H2O + palmitoyl-CoA => CoA + H+ + palmitate in the system. peroxisomal acyl-CoA thioesterase (EC 3.1.2.2), encoded by KQC42956.1. Reaction included by getModelFromHomology
- H+ + malonyl-CoA + palmitoyl-CoA => 3-oxooctadecanoyl-CoA + CO2 + CoA in the system. elongase II (3-oxooctadecanoyl-CoA) (EC 2.3.1.199), encoded by KQC42449.1 or KQC43145.1 or KQC45241.1. Reaction included by getModelFromHomology
- 3-oxooctadecanoyl-CoA + H+ + NADPH => 3-hydroxyoctadecanoyl-CoA + NADP(+) in the system. B-ketoacyl-CoA reductase (3-hydroxyoctadecanoyl-CoA) (EC 1.1.1.330), encoded by KQC45565.1. Reaction included by getModelFromHomology
- 3-hydroxyoctadecanoyl-CoA <=> H2O + trans-octadec-2-enoyl-CoA in the system. B-hydroxyacyl-CoA dehydratase (trans-octadec-2-enoyl-CoA) (EC 4.2.1.134), encoded by KQC43059.1. Reaction included by getModelFromHomology
- H+ + NADPH + trans-octadec-2-enoyl-CoA => NADP(+) + stearoyl-CoA in the system. trans-2-enoyl-CoA reductase (n-C18:0CoA) (EC 1.3.1.93), encoded by KQC44979.1. Reaction included by getModelFromHomology
- H2O + stearoyl-CoA => CoA + H+ + stearate in the system. peroxisomal acyl-CoA thioesterase (EC 3.1.2.2), encoded by KQC42956.1. Reaction included by getModelFromHomology
- H+ + malonyl-CoA + stearoyl-CoA => CO2 + CoA + 3-oxoicosanoyl-CoA in the system. elongase II or III (3-oxoicosanoyl-CoA) (EC 2.3.1.199), encoded by KQC42449.1 or KQC43145.1 or KQC45241.1. Reaction included by getModelFromHomology
- H+ + NADPH + 3-oxoicosanoyl-CoA => NADP(+) + 3-hydroxyicosanoyl-CoA in the system. B-ketoacyl-CoA reductase (3-hydroxyicosanoyl-CoA) (EC 1.1.1.330), encoded by KQC45565.1. Reaction included by getModelFromHomology
- 3-hydroxyicosanoyl-CoA <=> H2O + trans-icos-2-enoyl-CoA in the system. B-hydroxyacyl-CoA dehydratase (trans-icos-2-enoyl-CoA) (EC 4.2.1.134), encoded by KQC43059.1. Reaction included by getModelFromHomology
- H+ + NADPH + trans-icos-2-enoyl-CoA => NADP(+) + icosanoyl-CoA in the system. trans-2-enoyl-CoA reductase (n-C20:0CoA) (EC 1.3.1.93), encoded by KQC44979.1. Reaction included by getModelFromHomology
- H+ + malonyl-CoA + icosanoyl-CoA => CO2 + CoA + 3-oxodocosanoyl-CoA in the system. elongase II or III (3-oxodocosanoyl-CoA) (EC 2.3.1.199), encoded by KQC42449.1 or KQC43145.1 or KQC45241.1. Reaction included by getModelFromHomology
- H+ + NADPH + 3-oxodocosanoyl-CoA => NADP(+) + 3-hydroxydocosanoyl-CoA in the system. B-ketoacyl-CoA reductase (3-hydroxydocosanoyl-CoA) (EC 1.1.1.330), encoded by KQC45565.1. Reaction included by getModelFromHomology
- 3-hydroxydocosanoyl-CoA <=> H2O + trans-docos-2-enoyl-CoA in the system. B-hydroxyacyl-CoA dehydratase (trans-docos-2-enoyl-CoA) (EC 4.2.1.134), encoded by KQC43059.1. Reaction included by getModelFromHomology
- H+ + NADPH + trans-docos-2-enoyl-CoA => NADP(+) + docosanoyl-CoA in the system. trans-2-enoyl-CoA reductase (n-C22:0CoA) (EC 1.3.1.93), encoded by KQC44979.1. Reaction included by getModelFromHomology
- H+ + malonyl-CoA + docosanoyl-CoA => CO2 + CoA + 3-oxotetracosanoyl-CoA in the system. elongase II or III (3-oxotetracosanoyl-CoA) (EC 2.3.1.199), encoded by KQC42449.1 or KQC43145.1 or KQC45241.1. Reaction included by getModelFromHomology
- H+ + NADPH + 3-oxotetracosanoyl-CoA => NADP(+) + 3-hydroxytetracosanoyl-CoA in the system. B-ketoacyl-CoA reductase (3-hydroxytetracosanoyl-CoA) (EC 1.1.1.330), encoded by KQC45565.1. Reaction included by getModelFromHomology
- 3-hydroxytetracosanoyl-CoA <=> H2O + trans-tetracos-2-enoyl-CoA in the system. B-hydroxyacyl-CoA dehydratase (trans-tetracos-2-enoyl-CoA) (EC 4.2.1.134), encoded by KQC43059.1. Reaction included by getModelFromHomology
- H+ + NADPH + trans-tetracos-2-enoyl-CoA => NADP(+) + tetracosanoyl-CoA in the system. trans-2-enoyl-CoA reductase (n-C24:0CoA) (EC 1.3.1.93), encoded by KQC44979.1. Reaction included by getModelFromHomology
- H+ + malonyl-CoA + tetracosanoyl-CoA => 3-oxohexacosanoyl-CoA + CO2 + CoA in the system. elongase III (3-oxohexacosanoyl-CoA) (EC 2.3.1.199), encoded by KQC42449.1 or KQC43145.1 or KQC45241.1. Reaction included by getModelFromHomology
- 3-oxohexacosanoyl-CoA + H+ + NADPH => (S)-3-hydroxyhexacosanoyl-CoA + NADP(+) in the system. B-ketoacyl-CoA reductase ((S)-3-hydroxyhexacosanoyl-CoA) (EC 1.1.1.330), encoded by KQC45565.1. Reaction included by getModelFromHomology
- (S)-3-hydroxyhexacosanoyl-CoA <=> H2O + trans-hexacos-2-enoyl-CoA in the system. B-hydroxyacyl-CoA dehydratase (trans-hexacos-2-enoyl-CoA) (EC 4.2.1.134), encoded by KQC43059.1. Reaction included by getModelFromHomology
- H+ + NADPH + trans-hexacos-2-enoyl-CoA => hexacosanoyl-CoA + NADP(+) in the system. trans-2-enoyl-CoA reductase (n-C26:0CoA) (EC 1.3.1.93), encoded by KQC44979.1. Reaction included by getModelFromHomology
- H2O + butanoyl-CoA => CoA + H+ + butyrate in the system. peroxisomal acyl-CoA thioesterase (4:0) (EC 3.1.2.2), encoded by KQC42956.1. Reaction included by getModelFromHomology
- H2O + hexanoyl-CoA => CoA + H+ + hexanoate in the system. peroxisomal acyl-CoA thioesterase (6:0) (EC 3.1.2.2), encoded by KQC42956.1. Reaction included by getModelFromHomology
- H2O + palmitoleoyl-CoA(4-) => CoA + H+ + palmitoleate in the system. peroxisomal acyl-CoA thioesterase (16:1) (EC 3.1.2.2), encoded by KQC42956.1. Reaction included by getModelFromHomology
- H2O + oleoyl-CoA => CoA + H+ + oleate in the system. peroxisomal acyl-CoA thioesterase (18:1) (EC 3.1.2.2), encoded by KQC42956.1. Reaction included by getModelFromHomology

Subsystem: Fatty acid elongation